One subsystem of AGORA 1.03 Bifidobacterium mongoliense DSM 21395, a genome-scale metabolic model of Bifidobacterium mongoliense DSM 21395: 6 reactions and 7 genes.

1. 4-amino-5-hydroxymethyl-2-methylpyrimidine synthetase
   5-amino-1-(5-phospho-D-ribosyl)imidazole + H2O → 4-Amino-5-hydroxymethyl-2-methylpyrimidine + glycolaldehyde + 0.5 O2 + phosphate  (cytosol)
   Genes: g.239961.CDS.1697

2. hydroxymethylpyrimidine kinase (ATP), EC 2.7.1.49
   4-Amino-5-hydroxymethyl-2-methylpyrimidine + ATP → 4-Amino-2-methyl-5-phosphomethylpyrimidine + ADP + H+  (cytosol)
   Genes: g.239961.CDS.1443 or g.239961.CDS.1886

3. phosphomethylpyrimidine kinase, EC 2.7.4.7
   4-Amino-2-methyl-5-phosphomethylpyrimidine + ATP → 2-Methyl-4-amino-5-hydroxymethylpyrimidine diphosphate + ADP  (cytosol)
   Genes: g.239961.CDS.1886 or g.239961.CDS.1443

4. Thiamin Pyrophosphokinase (Ec 2.7.6.2)
   ATP + Thiamin → AMP + H+ + Thiamine diphosphate  (cytosol)
   Genes: g.239961.CDS.1650

5. thiaminase, EC 3.5.99.2
   H2O + Thiamin → 4-Amino-5-hydroxymethyl-2-methylpyrimidine + 4-Methyl-5-(2-hydroxyethyl)-thiazole + H+  (cytosol)
   Genes: g.239961.CDS.239 or g.239961.CDS.1753

6. hydroxyethylthiazole kinase, EC 2.7.1.50
   4-Methyl-5-(2-hydroxyethyl)-thiazole + ATP → 4-Methyl-5-(2-phosphoethyl)-thiazole + ADP + H+  (cytosol)
   Genes: g.239961.CDS.1876

Genes: g.239961.CDS.1697, g.239961.CDS.1876, g.239961.CDS.1443, g.239961.CDS.1886, g.239961.CDS.1650, g.239961.CDS.239, g.239961.CDS.1753

Subsystem: Thiamine metabolism